gapfilled_cpd00006_c0 (C-CoMP-STC/GEM-mit1002): Lysine biosynthesis
Organism: an organism or community that the file does not name
12 reactions and 10 genes.
The model file names no subsystems; reactions are grouped by the subsystem or pathway that their identifiers have in BiGG, VMH, KEGG or MetaCyc, so a group may be only a fragment of its pathway.

1. N-Succinyl-LL-2,6-diaminoheptanedioate amidohydrolase, EC 3.5.1.18
   H2O + N-Succinyl-L-2,6-diaminopimelate <=> Succinate + LL-2,6-Diaminopimelate  (cytosol)
   Genes: 1482 or 2663

2. LL-2,6-Diaminoheptanedioate 2-epimerase, EC 5.1.1.7
   LL-2,6-Diaminopimelate <=> meso-2,6-Diaminopimelate  (cytosol)
   Genes: 153

3. UDP-N-acetylmuramoyl-L-alanyl-D-glutamate:(L)-meso-2,6-diaminoheptanedioate gamma-ligase (ADP-forming), EC 6.3.2.13
   ATP + meso-2,6-Diaminopimelate + UDP-N-acetylmuramoyl-L-alanyl-D-glutamate => ADP + Phosphate + H+ + UDP-N-acetylmuramoyl-L-alanyl-D-gamma-glutamyl-meso-2-6-diaminopimelate  (cytosol)
   Genes: 2927

4. UDP-N-acetylmuramoyl-L-alanyl-D-glutamyl-meso-2,6-diaminoheptanedioate:D-alanyl-D-alanine ligase(ADP-forming), EC 6.3.2.10, 6.3.2.15
   ATP + Ala-Ala + UDP-N-acetylmuramoyl-L-alanyl-D-gamma-glutamyl-meso-2-6-diaminopimelate => ADP + Phosphate + H+ + UDP-N-acetylmuramoyl-L-alanyl-D-glutamyl-6-carboxy-L-lysyl-D-alanyl- D-alanine  (cytosol)
   Genes: 2926

5. meso-2,6-diaminoheptanedioate carboxy-lyase (L-lysine-forming), EC 4.1.1.20
   H+ + meso-2,6-Diaminopimelate => CO2 + L-Lysine  (cytosol)
   Genes: 154

6. L-aspartate-4-semialdehyde hydro-lyase [adding pyruvate and cyclizing; (2S,4S)-4-hydroxy-2,3,4,5-tetrahydrodipicolinate-forming], EC 4.3.3.7
   Pyruvate + L-Aspartate4-semialdehyde <=> H2O + H+ + (2S,4S)-4-Hydroxy-2,3,4,5-tetrahydrodipicolinate  (cytosol)
   Genes: 165 or 2122

7. 2,3,4,5-tetrahydrodipicolinate:NADP+ 4-oxidoreductase
   H2O + NADP + tetrahydrodipicolinate <=> NADPH + H+ + (2S,4S)-4-Hydroxy-2,3,4,5-tetrahydrodipicolinate  (cytosol)
   Genes: 1412

8. 2,3,4,5-tetrahydrodipicolinate:NAD+ 4-oxidoreductase, EC 1.17.1.8
   H2O + NAD + tetrahydrodipicolinate <=> NADH + H+ + (2S,4S)-4-Hydroxy-2,3,4,5-tetrahydrodipicolinate  (cytosol)
   Genes: 1412

9. rxn03012, EC 3.5.99.-
   L-2-Amino-6-oxopimelate => H2O + H+ + tetrahydrodipicolinate  (cytosol)

10. Succinyl-CoA:2,3,4,5-tetrahydropyridine-2,6-dicarboxylate N-succinyltransferase, EC 2.3.1.117
   H2O + Succinyl-CoA + tetrahydrodipicolinate => CoA + N-Succinyl-L-2-amino-6-oxopimelate  (cytosol)
   Genes: 975

11. 2,3,4,5-Tetrahydrodipicolinate:NADP+ oxidoreductase, EC 1.3.1.26
   NADP + tetrahydrodipicolinate <=> NADPH + H+ + Dihydrodipicolinate  (cytosol)
   Genes: 1412

12. L-2-Aminoadipate:2-oxoglutarate aminotransferase, EC 2.6.1.39
   2-Oxoglutarate + L-2-Aminoadipate <=> L-Glutamate + 2-Oxoadipate  (cytosol)